YL45 (AGStecher/OMM12-Resource): stearate biosynthesis I (animals and fungi)
Organism: Turicimonas muris
47 reactions and 1 gene.

- ATP + CoA + Butyrate → PPi + H+ + AMP + Butyryl-CoA in the cytosol. Butanoate:CoA ligase (AMP-forming) (EC 6.2.1.2, 6.2.1.3), encoded by QQQ95969_1. KEGG R01176; MetaNetX MNXR106852.
- ATP + CoA + fa1 → PPi + AMP + fa1coa in the cytosol. FACOAL140(ISO) (EC 6.2.1.2, 6.2.1.3), encoded by QQQ95969_1.
- ATP + CoA + fa4 → PPi + AMP + fa4coa in the cytosol. FACOAL150(anteiso) (EC 6.2.1.2, 6.2.1.3), encoded by QQQ95969_1.
- ATP + CoA + fa3 → PPi + AMP + fa3coa in the cytosol. FACOAL150(ISO) (EC 6.2.1.2, 6.2.1.3), encoded by QQQ95969_1.
- ATP + CoA + fa6 → PPi + AMP + fa6coa in the cytosol. FACOAL160(ISO) (EC 6.2.1.2, 6.2.1.3), encoded by QQQ95969_1.
- ATP + CoA + fa12 → PPi + AMP + fa12coa in the cytosol. FACOAL170(anteiso) (EC 6.2.1.2, 6.2.1.3), encoded by QQQ95969_1.
- ATP + CoA + fa11 → PPi + AMP + fa11coa in the cytosol. FACOAL170(ISO) (EC 6.2.1.2, 6.2.1.3), encoded by QQQ95969_1.
- ATP [cytosol] + CoA [cytosol] + H+ [extracellular space] + Decanoate [extracellular space] → PPi [cytosol] + 2 H+ [cytosol] + AMP [cytosol] + Decanoyl-CoA [cytosol]. fatty-acid-CoA ligase (decanoate transport via vectoral Co-A coupling) (EC 6.2.1.2, 6.2.1.3), encoded by QQQ95969_1.
- H2O + Decanoyl-CoA → H+ + CoA + Decanoate in the cytosol. decanoyl-CoA hydrolase (EC 3.1.2.2), no gene assigned. MetaNetX MNXR122908.
- ATP + CoA + Decanoate → PPi + H+ + AMP + Decanoyl-CoA in the cytosol. fatty-acid--CoA ligase (decanoate), peroxisomal (EC 6.2.1.2, 6.2.1.3), encoded by QQQ95969_1. MetaNetX MNXR118203.
- ATP [cytosol] + CoA [cytosol] + H+ [extracellular space] + ddca [extracellular space] → PPi [cytosol] + 2 H+ [cytosol] + AMP [cytosol] + Lauroyl-CoA [cytosol]. fatty-acid-CoA ligase (dodecanoate transport via vectoral Co-A coupling) (EC 6.2.1.2, 6.2.1.3), encoded by QQQ95969_1.
- H2O + Lauroyl-CoA → H+ + CoA + ddca in the cytosol. lauroyl-CoA hydrolase (EC 3.1.2.2), no gene assigned. MetaNetX MNXR122907.
- ATP + CoA + ddca → PPi + H+ + AMP + Lauroyl-CoA in the cytosol. acyl-coenzyme A ligase (EC 6.2.1.2, 6.2.1.3), encoded by QQQ95969_1. MetaNetX MNXR120051.
- ATP [cytosol] + CoA [cytosol] + H+ [extracellular space] + Myristic acid [extracellular space] → PPi [cytosol] + 2 H+ [cytosol] + AMP [cytosol] + Myristoyl-CoA [cytosol]. fatty-acid-CoA ligase (tetradecanoate transport via vectoral Co-A coupling) (EC 6.2.1.2, 6.2.1.3), encoded by QQQ95969_1.
- H2O + Myristoyl-CoA → H+ + CoA + Myristic acid in the cytosol. myristoyl-CoA hydrolase (EC 3.1.2.2), no gene assigned. MetaNetX MNXR122906.
- ATP + CoA + Myristic acid → PPi + H+ + AMP + Myristoyl-CoA in the cytosol. acyl-coenzyme A ligase (EC 6.2.1.2, 6.2.1.3), encoded by QQQ95969_1.
- ATP [cytosol] + CoA [cytosol] + H+ [extracellular space] + tetradecenoate [extracellular space] → PPi [cytosol] + H+ [cytosol] + AMP [cytosol] + Tetradecenoyl-CoA [cytosol]. fatty-acid-CoA ligase (tetradecenoate transport via vectoral Co-A coupling) (EC 6.2.1.2, 6.2.1.3), encoded by QQQ95969_1.
- ATP [cytosol] + CoA [cytosol] + H+ [extracellular space] + Palmitate [extracellular space] → PPi [cytosol] + 2 H+ [cytosol] + AMP [cytosol] + Palmitoyl-CoA [cytosol]. fatty-acid-CoA ligase (hexadecanoate transport via vectoral Co-A coupling) (EC 6.2.1.2, 6.2.1.3), encoded by QQQ95969_1.
- H2O + Palmitoyl-CoA → H+ + CoA + Palmitate in the cytosol. Palmitoyl-CoA hydrolase (EC 3.1.2.2), no gene assigned. KEGG R01274; MetaNetX MNXR99131.
- ATP + CoA + Palmitate → PPi + H+ + AMP + Palmitoyl-CoA in the cytosol. Palmitate:CoA ligase (AMP-forming) (EC 6.2.1.2, 6.2.1.3), encoded by QQQ95969_1. KEGG R01280; MetaNetX MNXR99153.
- ATP [cytosol] + CoA [cytosol] + H+ [extracellular space] + hexadecenoate [extracellular space] → PPi [cytosol] + H+ [cytosol] + AMP [cytosol] + Hexadecenoyl-CoA [cytosol]. fatty-acid-CoA ligase (hexadecenoate transport via vectoral Co-A coupling) (EC 6.2.1.2, 6.2.1.3), encoded by QQQ95969_1.
- ATP [cytosol] + CoA [cytosol] + H+ [extracellular space] + ocdca [extracellular space] → PPi [cytosol] + 2 H+ [cytosol] + AMP [cytosol] + strcoa [cytosol]. fatty-acid-CoA ligase (octadecanoate transport via vectoral Co-A coupling) (EC 6.2.1.2, 6.2.1.3), encoded by QQQ95969_1.
- H2O + strcoa → H+ + CoA + ocdca in the cytosol. Stearoyl-CoA hydrolase (EC 3.1.2.2), no gene assigned. KEGG R08174; MetaNetX MNXR99133.
- ATP + CoA + ocdca → PPi + H+ + AMP + strcoa in the cytosol. acyl-coenzyme A ligase (EC 6.2.1.2, 6.2.1.3), encoded by QQQ95969_1. MetaNetX MNXR99164.
- ATP [cytosol] + CoA [cytosol] + H+ [extracellular space] + octadecenoate [extracellular space] → PPi [cytosol] + H+ [cytosol] + AMP [cytosol] + Octadecenoyl-CoA [cytosol]. fatty-acid-CoA ligase (octadecenoate transport via vectoral Co-A coupling) (EC 6.2.1.2, 6.2.1.3), encoded by QQQ95969_1.
- ATP [cytosol] + CoA [cytosol] + H+ [extracellular space] + Hexanoate [extracellular space] → PPi [cytosol] + 2 H+ [cytosol] + AMP [cytosol] + Hexanoyl-CoA [cytosol]. fatty-acid-CoA ligase (hexanoate transport via vectoral Co-A coupling) (EC 6.2.1.2, 6.2.1.3), encoded by QQQ95969_1.
- ATP [cytosol] + CoA [cytosol] + H+ [extracellular space] + octanoate [extracellular space] → PPi [cytosol] + 2 H+ [cytosol] + AMP [cytosol] + Octanoyl-CoA [cytosol]. fatty-acid-CoA ligase (octanoate transport via vectoral Co-A coupling) (EC 6.2.1.2, 6.2.1.3), encoded by QQQ95969_1.
- ATP + CoA + octanoate → PPi + H+ + AMP + Octanoyl-CoA in the cytosol. octanoyl-CoA ligase (EC 6.2.1.2, 6.2.1.3), encoded by QQQ95969_1. MetaNetX MNXR99205.
- ATP + CoA + octadecynoate → PPi + AMP + Octadecynoyl-CoA in the cytosol. fatty-acid--CoA ligase (octadecynoate) (EC 6.2.1.2, 6.2.1.3), encoded by QQQ95969_1.
- ATP + CoA + Fatty acid (Iso-C16:1) ⇌ PPi + H+ + AMP + Iso-C16:1 CoA in the cytosol. fatty-acid--CoA ligase (Iso-C16:1) (EC 6.2.1.2, 6.2.1.3), encoded by QQQ95969_1.
- ATP + CoA + Fatty acid (Anteiso-C17:1) ⇌ PPi + H+ + AMP + Anteiso-C17:1 CoA in the cytosol. fatty-acid--CoA ligase (anteiso-C17:1) (EC 6.2.1.2, 6.2.1.3), encoded by QQQ95969_1.
- ATP + CoA + Fatty acid (Iso-C17:1) ⇌ PPi + H+ + AMP + Iso-C17:1 CoA in the cytosol. fatty-acid--CoA ligase (Iso-C17:1) (EC 6.2.1.2, 6.2.1.3), encoded by QQQ95969_1.
- ATP + CoA + fa1 → PPi + AMP + Iso-C14:0 CoA in the cytosol. fatty-acid--CoA ligase (Iso-C14:0) (EC 6.2.1.2, 6.2.1.3), encoded by QQQ95969_1.
- ATP + CoA + fa4 → PPi + AMP + Anteiso-C15:0 CoA in the cytosol. fatty-acid--CoA ligase (anteiso-C15:0) (EC 6.2.1.2, 6.2.1.3), encoded by QQQ95969_1.
- ATP + CoA + fa3 → PPi + AMP + Iso-C15:0 CoA in the cytosol. fatty-acid--CoA ligase (Iso-C15:0) (EC 6.2.1.2, 6.2.1.3), encoded by QQQ95969_1.
- ATP + CoA + fa6 → PPi + AMP + Iso-C16:0 CoA in the cytosol. fatty-acid--CoA ligase (Iso-C16:0) (EC 6.2.1.2, 6.2.1.3), encoded by QQQ95969_1.
- ATP + CoA + fa11 → PPi + AMP + Iso-C17:0 CoA in the cytosol. fatty-acid--CoA ligase (Iso-C17:0) (EC 6.2.1.2, 6.2.1.3), encoded by QQQ95969_1.
- H2O + Icosanoyl-CoA → 2 H+ + CoA + Arachidic acid in the cytosol. Icosanoyl-CoA hydrolase (EC 3.1.2.2), no gene assigned. KEGG R08175; MetaNetX MNXR111749.
- H2O + Oleoyl-CoA → H+ + CoA + Oleate in the cytosol. Oleoyl-CoA hydrolase (EC 3.1.2.2), no gene assigned. KEGG R08176; MetaNetX MNXR111750.
- ATP + CoA + Oleate → PPi + H+ + AMP + cis-octadec-9-enoyl-coa in the cytosol. acyl coa transferase (c18:1(c9)) (EC 6.2.1.2, 6.2.1.3), encoded by QQQ95969_1. MetaNetX MNXR122919.
- H2O + Linoleoyl-CoA → 2 H+ + CoA + Linoleate in the cytosol. Linoleoyl-CoA hydrolase (EC 3.1.2.2), no gene assigned. KEGG R08177; MetaNetX MNXR99136.
- H2O + alpha-Linolenoyl-CoA → 2 H+ + CoA + Linolenate in the cytosol. rxn11713 (EC 3.1.2.2), no gene assigned. KEGG R08178; MetaNetX MNXR99138.
- H2O + (5Z,8Z,11Z,14Z,17Z)-Icosapentaenoyl-CoA → 2 H+ + CoA + Eicosapentaenoic acid in the cytosol. rxn11714 (EC 3.1.2.2), no gene assigned. KEGG R08179; MetaNetX MNXR111751.
- H2O + (4Z,7Z,10Z,13Z,16Z,19Z)-Docosahexaenoyl-CoA → 2 H+ + CoA + Docosahexaenoic acid in the cytosol. rxn11715 (EC 3.1.2.2), no gene assigned. KEGG R08180; MetaNetX MNXR111752.
- H2O + gamma-Linolenoyl-CoA → 2 H+ + CoA + Gamolenic acid in the cytosol. rxn11716 (EC 3.1.2.2), no gene assigned. KEGG R08181; MetaNetX MNXR111753.
- H2O + 8,11,14-Icosatrienoyl-CoA → 2 H+ + CoA + 8,11,14-Icosatrienoate in the cytosol. rxn11717 (EC 3.1.2.2), no gene assigned. KEGG R08182; MetaNetX MNXR111754.
- H2O + Arachidonyl-CoA → 2 H+ + CoA + Arachidonate in the cytosol. rxn11718 (EC 3.1.2.2), no gene assigned. KEGG R08183; MetaNetX MNXR111755.